adenosylcobinamide-GDP biosynthesis from cobyrinate a,c-diamide in Nostoc punctiforme
Subsystem of Nostoc-punctiforme (paromita98/RECONSTRUCTION-OF-GENOME-SCALE-METABOLIC-MODEL), a genome-scale metabolic model of Nostoc punctiforme. It holds 8 reactions and 2 genes.

reaction | equation | compartment | EC | gene rule | PMID
ATP:cob(I)yrinic acid-a,c-diamide Cobeta-adenosyltransferase | ATP + Cob(I)yrinate diamide ⇌ Triphosphate + Adenosyl cobyrinate diamide | cytosol | 2.5.1.17 | - | -
ATP:cobinamide Cobeta-adenosyltransferase | ATP + Cobinamide ⇌ Triphosphate + Adenosyl cobinamide | cytosol | 2.5.1.17 | - | -
ATP:cob(I)alamin Co-beta-adenosyltransferase | ATP + Cbl ⇌ Triphosphate + Calomide | cytosol | 2.5.1.17 | - | -
adenosylcobyric acid synthase (glutamine-hydrolysing) | 4 H2O + 4 ATP + 4 L-Glutamine + Adenosyl cobyrinate diamide → 4 Phosphate + 4 H+ + 4 ADP + 4 L-Glutamate + Adenosylcobyric acid | cytosol | 6.3.5.10 | NC_010628_1_596555_598018 | -
adenosylcobyric acid:(R)-1-aminopropan-2-yl phosphate ligase | ATP + Adenosylcobyric acid + (R)-1-Aminopropan-2-yl phosphate → Phosphate + H+ + ADP + Adenosyl cobinamide phosphate | cytosol | 6.3.1.10 | NC_010628_1_3581180_3582073 | -
Adenosyl cobinamide phosphate guanyltransferase | GTP + Adenosyl cobinamide phosphate ⇌ PPi + Adenosylcobinamide-GDP | cytosol | 2.7.7.62 | - | -
adenosylcobyric acid:(R)-1-aminopropan-2-ol ligase (ADP-forming) | ATP + Adenosylcobyric acid + 1-Aminopropan-2-ol → Phosphate + H+ + ADP + Adenosyl cobinamide | cytosol | 6.3.1.10 | NC_010628_1_3581180_3582073 | -
cob(I)alamin adenosyltransferase | H2O + ATP + Cbl → PPi + Phosphate + H+ + Calomide | cytosol | 2.5.1.17 | - | -

Genes: NC_010628_1_596555_598018, NC_010628_1_3581180_3582073